L-lysine biosynthesis I in Pseudomonas putida KT2440
Subsystem of RA7 (SystemsBioinformatics/pub-data), a genome-scale metabolic model of Pseudomonas putida KT2440. It holds 8 reactions and 14 genes.

reaction | equation | compartment | EC | gene rule | PMID
aspartate semialdehyde dehydrogenase;aspartate-semialdehyde dehydrogenase;aspartate-beta-semialdehyde dehydrogenase | L-aspartate-semialdehyde + NADP+ + phosphate <-> L-aspartyl-4-phosphate + NADPH + H+ | system | 1.2.1.11 | PP_1989 or PP_1992 | -
aspartate kinase;aspartokinase | ATP + L-aspartate <-> ADP + L-aspartyl-4-phosphate | system | 2.7.2.4 | PP_4473 | -
N-succinyldiaminopimelate aminotransferase;N-succinyldiaminopimelate-aminotransferase | 2-oxoglutarate + N-succinyl-L,L-2,6-diaminopimelate <-> L-glutamate + N-succinyl-2-amino-6-ketopimelate | system | 2.6.1.17 | PP_1588 or PP_1768 | -
succinyl-diaminopimelate desuccinylase;N-succinyl-L,L-diaminopimelate desuccinylase | N-succinyl-L,L-2,6-diaminopimelate + H2O <-> L,L-diaminopimelate + succinate | system | 3.5.1.18 | PP_1525 | -
diaminopimelate epimerase | L,L-diaminopimelate <-> meso-diaminopimelate | system | 5.1.1.7 | PP_3790 or PP_5228 | -
diaminopimelate decarboxylase | meso-diaminopimelate + H+ -> CO2 + L-lysine | system | 4.1.1.20 | PP_2077 or PP_5227 | -
4-hydroxy-tetrahydrodipicolinate synthase | L-aspartate-semialdehyde + pyruvate -> (2S,4S)-4-hydroxy-2,3,4,5-tetrahydrodipicolinate + H+ + H2O | system | 4.3.3.7 | PP_1237 or PP_2036 or PP_2639 | 20503968
4-hydroxy-tetrahydrodipicolinate reductase | (2S,4S)-4-hydroxy-2,3,4,5-tetrahydrodipicolinate + NADPH + H+ -> (S)-2,3,4,5-tetrahydrodipicolinate + NADP+ + H2O | system | 1.17.1.8 | PP_4725 | 4378965